Histidine metabolism in Veillonella parvula HSIVP1
Subsystem of 1316254.3 (emmamglass/PATHGENN), a genome-scale metabolic model of Veillonella parvula HSIVP1. It holds 12 reactions and 12 genes.
The model file names no subsystems; reactions are grouped by the subsystem or pathway that their identifiers have in BiGG, VMH, KEGG or MetaCyc, so a group may be only a fragment of its pathway.
Identifiers like vpr:Vpar_1382 are KEGG genes, often of other species, which seem to stand in for this genome's matching genes.

reaction | equation | compartment | EC | gene rule | PMID
Imidazole acetaldehyde:NAD+ oxidoreductase | Imidazole acetaldehyde + H2O + NAD <=> 4-Imidazoleacetate + NADH + 2 H+ | cytosol | 1.2.1.3 | vpr:Vpar_1382 | -
Phosphoribosyladenosine Triphosphate:Pyrophosphate Phosphoribosyltransferase | ATP + PRPP => Phosphoribosyl-ATP + PPi + H+ | cytosol | 2.4.2.17 | vpr:Vpar_0125 | -
Phosphoribosyl-Atp Pyrophosphatase | H2O + Phosphoribosyl-ATP => PPi + 2 H+ + Phosphoribosyl-AMP | cytosol | 3.6.1.31 | vpr:Vpar_0131 | -
1-(5-phospho-D-ribosyl)-AMP 1,6-hydrolase | Phosphoribosyl-AMP + H2O <=> phosphoribosylformiminoaicar-phosphate | cytosol | 3.5.4.19 | vpr:Vpar_0130 | -
1-(5-Phosphoribosyl)-5-[(5-Phosphoribosylamino)Methylideneamino]Imidazole-4-Carboxamide Ketol-Isomerase | phosphoribosylformiminoaicar-phosphate <=> phosphoribulosylformimino-AICAR-phosphate | cytosol | 5.3.1.16 | vpr:Vpar_0128 | -
GLUTAMIDOTRANS-RXN | phosphoribulosylformimino-AICAR-phosphate + L-Glutamine => D-erythro-imidazol-glycerol-phosphate + AICAR + L-Glutamate + H+ | cytosol | 2.4.2.-, 4.1.3.-, 4.3.2.10 | vpr:Vpar_0129 or vpr:Vpar_0133 | -
5-Formiminotetrahydrofolate:L-glutamate N-formiminotransferase | 5-Formiminotetrahydrofolate + L-Glutamate <=> N-Formimino-L-glutamate + Tetrahydrofolate | cytosol | 2.1.2.5 | mgin:FRZ54_10445 | -
5-Amino-2-oxopentanoate:2-oxoglutarate aminotransferase | imidazole acetol-phosphate + L-Glutamate <=> L-histidinol-phosphate + 2-Oxoglutarate | cytosol | 2.6.1.9 | vpr:Vpar_0132 | -
HISTIDPHOS-RXN | H2O + L-histidinol-phosphate => Phosphate + L-Histidinol | cytosol | 3.1.3.15 | vpr:Vpar_0123 | -
Histidinol dehydrogenase | L-Histidinol + NAD <=> NADH + H+ + L-Histidinal | cytosol | 1.1.1.23 | vpr:Vpar_0126 | -
Histidinal dehydrogenase | L-Histidinal + H2O + NAD <=> L-Histidine + NADH + 2 H+ | cytosol | 1.1.1.23 | vpr:Vpar_0126 | -
D-erythro-1-(Imidazol-4-yl)glycerol 3-phosphate hydro-lyase | D-erythro-imidazol-glycerol-phosphate => H2O + imidazole acetol-phosphate | cytosol | 4.2.1.19 | vpr:Vpar_0127 | -